Galactose metabolism in an organism or community that the file does not name
Subsystem of Ochrobactrum_A_rhizosphaerae_MAG_01_testmultiplegenomes (TheMEMOLab/SalmonMicrobialGenomeAtlas_SMGA), a genome-scale metabolic model of an organism or community that the file does not name. It holds 6 reactions and 11 genes.

1. galactonate dehydratase, EC 4.2.1.140, 4.2.1.6
   D-Galactonate -> 2-Dehydro-3-deoxy-D-galactonate + H2O  (cytosol)
   Genes: Ochrobactrum_A_rhizosphaerae_MAG_01__testmultiplegenomes.RAST.CDS.3410

2. 2-dehydro-3-deoxygalactonokinase, EC 2.7.1.178, 2.7.1.58
   2-Dehydro-3-deoxy-D-galactonate + ATP -> 2-Dehydro-3-deoxy-D-galactonate 6-phosphate + ADP + H+  (cytosol)
   Genes: Ochrobactrum_A_rhizosphaerae_MAG_01__testmultiplegenomes.RAST.CDS.3409

3. 2-dehydro-3-deoxy-6-phosphogalactonate aldolase, EC 4.1.2.21, 4.1.2.55
   2-Dehydro-3-deoxy-D-galactonate 6-phosphate <-> Glyceraldehyde 3-phosphate + Pyruvate  (cytosol)
   Genes: Ochrobactrum_A_rhizosphaerae_MAG_01__testmultiplegenomes.RAST.CDS.3408

4. D-Galactose:NAD+ 1-oxidoreductase
   D-Galactose + NAD+ <-> gamma-D-Galactonolactone + H+ + NADH  (cytosol)
   Genes: Ochrobactrum_A_rhizosphaerae_MAG_01__testmultiplegenomes.RAST.CDS.3411

5. UTP-Glucose-1-Phosphate Uridylyltransferase
   D-Glucose 1-phosphate + H+ + UTP <-> Diphosphate + UDPglucose  (cytosol)
   Genes: Ochrobactrum_A_rhizosphaerae_MAG_01__testmultiplegenomes.RAST.CDS.396 or Ochrobactrum_A_rhizosphaerae_MAG_01__testmultiplegenomes.RAST.CDS.984 or Ochrobactrum_A_rhizosphaerae_MAG_01__testmultiplegenomes.RAST.CDS.397

6. UDPglucose 4-Epimerase, EC 5.1.3.2
   UDPglucose <-> UDP-D-galactose(2-)  (cytosol)
   Genes: Ochrobactrum_A_rhizosphaerae_MAG_01__testmultiplegenomes.RAST.CDS.2621 or Ochrobactrum_A_rhizosphaerae_MAG_01__testmultiplegenomes.RAST.CDS.896 or Ochrobactrum_A_rhizosphaerae_MAG_01__testmultiplegenomes.RAST.CDS.1778 or Ochrobactrum_A_rhizosphaerae_MAG_01__testmultiplegenomes.RAST.CDS.3089

Genes: Ochrobactrum_A_rhizosphaerae_MAG_01__testmultiplegenomes.RAST.CDS.3409, Ochrobactrum_A_rhizosphaerae_MAG_01__testmultiplegenomes.RAST.CDS.3408, Ochrobactrum_A_rhizosphaerae_MAG_01__testmultiplegenomes.RAST.CDS.3410, Ochrobactrum_A_rhizosphaerae_MAG_01__testmultiplegenomes.RAST.CDS.3411, Ochrobactrum_A_rhizosphaerae_MAG_01__testmultiplegenomes.RAST.CDS.396, Ochrobactrum_A_rhizosphaerae_MAG_01__testmultiplegenomes.RAST.CDS.984, Ochrobactrum_A_rhizosphaerae_MAG_01__testmultiplegenomes.RAST.CDS.397, Ochrobactrum_A_rhizosphaerae_MAG_01__testmultiplegenomes.RAST.CDS.2621, Ochrobactrum_A_rhizosphaerae_MAG_01__testmultiplegenomes.RAST.CDS.896, Ochrobactrum_A_rhizosphaerae_MAG_01__testmultiplegenomes.RAST.CDS.1778, Ochrobactrum_A_rhizosphaerae_MAG_01__testmultiplegenomes.RAST.CDS.3089